Transport, Outer Membrane Porin in Bacillus subtilis subsp. subtilis str. 168
Subsystem of Mergem of Model Exported from COBRA Toolbox translated to bigg (mergem v1.1.0) (felipeg210303/Bacillus_GEMs_Paper), a genome-scale metabolic model of Bacillus subtilis subsp. subtilis str. 168. It holds 2 reactions.
The model file names no subsystems; reactions are grouped by the subsystem or pathway that their identifiers have in BiGG, VMH, KEGG or MetaCyc, so a group may be only a fragment of its pathway.

Boundary reactions, cytoplasm, leaves the system: cellobiose.
Boundary reactions, extracellular space, leaves the system: Glycine_betaine.